Cardiolipin Biosynthesis CL(a-13:0/a-25:0/i-20:0/i-15:0) (SMP0045195, PW046099)

Organism: Homo sapiens
Category: Disease

Description
Cardiolipin (CL) is an important component of the inner mitochondrial membrane where it constitutes about 20% of the total lipid composition. It is essential for the optimal function of numerous enzymes that are involved in mitochondrial energy metabolism. (Wikipedia) Cardiolipin biosynthesis occurs mainly in the mitochondria, but there also exists an alternative synthesis route for CDP-diacylglycerol that takes place in the endoplasmic reticulum. This second route may supplement this pathway. All membrane-localized enzymes are coloured dark green in the image. First, dihydroxyacetone phosphate (or glycerone phosphate) from glycolysis is used by the cytosolic enzyme glycerol-3-phosphate dehydrogenase [NAD(+)] to synthesize sn-glycerol 3-phosphate. Second, the mitochondrial outer membrane enzyme glycerol-3-phosphate acyltransferase esterifies an acyl-group to the sn-1 position of sn-glycerol 3-phosphate to form 1-acyl-sn-glycerol 3-phosphate (lysophosphatidic acid or LPA). Third, the enzyme 1-acyl-sn-glycerol-3-phosphate acyltransferase converts LPA into phosphatidic acid (PA or 1,2-diacyl-sn-glycerol 3-phosphate) by esterifying an acyl-group to the sn-2 position of the glycerol backbone. PA is then transferred to the inner mitochondrial membrane to continue cardiolipin synthesis. Fourth, magnesium-dependent phosphatidate cytidylyltransferase catalyzes the conversion of PA into CDP-diacylglycerol. Fifth, CDP-diacylglycerol--glycerol-3-phosphate 3-phosphatidyltransferase synthesizes phosphatidylglycerophosphate (PGP). Sixth, phosphatidylglycerophosphatase and protein-tyrosine phosphatase dephosphorylates PGP to form phosphatidylglycerol (PG). Last, cardiolipin synthase catalyzes the synthesis of cardiolipin by transferring a phosphatidyl group from a second CDP-diacylglycerol to PG. It requires a divalent metal cation cofactor. Newly synthesized cardiolipins undergo remodeling, a process carried out by the enzyme tafazzin. A mutated tafazzin gene disrupts this post-synthetic remodeling and causes Barth syndrome (BTHS), an X-linked human disease (PMID: 16973164). BTHS patients seem to lack acyl specificity and consequently, many potential cardiolipin species can exist (PMID: 16226238).

Proteins
Phosphatidate cytidylyltransferase 2 (CDS2, O95674); Cardiolipin synthase (CRLS1, Q9UJA2); CDP-diacylglycerol--glycerol-3-phosphate 3-phosphatidyltransferase, mitochondrial (PGS1, Q32NB8); Glycerol-3-phosphate acyltransferase 1, mitochondrial (GPAM, Q9HCL2); Glycerol-3-phosphate dehydrogenase [NAD(+)], cytoplasmic (GPD1, P21695); Phosphatidylglycerophosphatase and protein-tyrosine phosphatase 1 (PTPMT1, Q8WUK0); 1-acyl-sn-glycerol-3-phosphate acyltransferase epsilon (AGPAT5, Q9NUQ2)

Metabolites
Anteisopentacosanoyl-CoA; Anteisotridecanoyl-CoA; CDP-DG(a-13:0/a-25:0); CDP-DG(i-20:0/i-15:0); CL(a-13:0/a-25:0/i-20:0/i-15:0); Coenzyme A; Cytidine monophosphate; Cytidine triphosphate; Dihydroxyacetone phosphate; Glycerol 3-phosphate; Hydrogen Ion; LPA(a-13:0/0:0); NAD; NADH; PA(a-13:0/a-25:0); PG(a-13:0/a-25:0); PGP(a-13:0/a-25:0); Phosphate; Pyrophosphate; Water

Steps
1. NADH + Dihydroxyacetone phosphate + Hydrogen Ion => NAD + Glycerol 3-phosphate; enzyme: Glycerol-3-phosphate dehydrogenase [NAD(+)], cytoplasmic (GPD1)
2. Anteisotridecanoyl-CoA + Glycerol 3-phosphate => Coenzyme A + LPA(a-13:0/0:0); enzyme: Glycerol-3-phosphate acyltransferase 1, mitochondrial (GPAM)
3. Anteisopentacosanoyl-CoA + LPA(a-13:0/0:0) => Coenzyme A + PA(a-13:0/a-25:0); enzyme: 1-acyl-sn-glycerol-3-phosphate acyltransferase epsilon (AGPAT5)
4. Cytidine triphosphate + PA(a-13:0/a-25:0) => CDP-DG(a-13:0/a-25:0) + Pyrophosphate; enzyme: Phosphatidate cytidylyltransferase 2 (CDS2); EC 2.7.7.41
5. CDP-DG(a-13:0/a-25:0) + Glycerol 3-phosphate => PGP(a-13:0/a-25:0) + Cytidine monophosphate; enzyme: CDP-diacylglycerol--glycerol-3-phosphate 3-phosphatidyltransferase, mitochondrial (PGS1); EC 2.7.8.5
6. PGP(a-13:0/a-25:0) + Water => PG(a-13:0/a-25:0) + Phosphate; enzyme: Phosphatidylglycerophosphatase and protein-tyrosine phosphatase 1 (PTPMT1)
7. CDP-DG(i-20:0/i-15:0) + PG(a-13:0/a-25:0) => CL(a-13:0/a-25:0/i-20:0/i-15:0) + Cytidine monophosphate; enzyme: Cardiolipin synthase (CRLS1)

Linked pathways
Glycolysis via Dihydroxyacetone phosphate

References
PMID 16678169, PMID 21173190, PMID 22409430, PMID 18238778, PMID 16460752, PMID 24549054, PMID 7772607, PMID 14702039, PMID 17974005